A KEGG organism pathway
Organism: Streptomyces albus (Prokaryotes > Bacteria > Actinomycetota > Streptomyces)
Projected from a reference pathway through KEGG orthologs, so not all of it need apply to this organism.

[Reaction sequence 1]
Step 1: Nitrate => Nitrite. Nitrite + Acceptor + H2O <=> Nitrate + Reduced acceptor (R00798, EC 1.7.99.-). Catalysed by assimilatory nitrate reductase electron transfer subunit: SLNWT_5393; assimilatory nitrate reductase catalytic subunit: SLNWT_5401.
Step 2: Nitrite => Ammonia. Ammonia + 3 NAD+ + 2 H2O <=> Nitrite + 3 NADH + 3 H+ (R00787, EC 1.7.1.15). Catalysed by nitrite reductase (NADH) large subunit: SLNWT_5392; nitrite reductase (NADH) small subunit: SLNWT_5391.

Name of this pathway: Nitrogen cycle - Streptomyces albus
KEGG pathway sals01310
Class: Pathway map
